Inositol phosphate metabolism in Escherichia coli EC4421
Subsystem of AGORA2 Escherichia coli EC4421, a genome-scale metabolic model of Escherichia coli EC4421, version 2.01. It holds 11 reactions and 10 genes.

1. 1-Phosphatidyl-1D-Myo-Inositol-3, 4-Bisphosphate 4-Phosphohydrolase (HMR_6549), EC 3.1.3.66
   H2O + 1-phosphatidyl-1D-myo-inositol 3,4-bisphosphate(5-) -> 1-phosphatidyl-1D-myo-inositol 3-phosphate(3-) + phosphate  (cytosol)
   Genes: ECEC4421_RS01360

2. Inositol-1, 4, 5-Trisphosphate 3-Kinase (MI145PK)
   ATP + 1D-myo-inositol 1,4,5-trisphosphate(6-) -> ADP + H+ + 1D-myo-inositol 1,3,4,5-tetrakisphosphate(8-)  (cytosol)
   Genes: WP_000570541.1 or ECEC4421_RS19985

3. Inositol-1, 3, 4, 5-Trisphosphate 5-Phosphatase (MI1345PP)
   H2O + 1D-myo-inositol 1,3,4,5-tetrakisphosphate(8-) -> 1D-myo-inositol 1,3,4-trisphosphate(6-) + phosphate  (cytosol)
   Genes: WP_000589487.1

4. Inositol-1, 4, 5-Trisphosphate 5-Phosphatase (MI145PP)
   H2O + 1D-myo-inositol 1,4,5-trisphosphate(6-) -> (1R,2R,3R,4R,5R,6S)-2,3,5,6-tetrahydroxy-4-(phosphonatooxy)cyclohexyl phosphate + phosphate  (cytosol)
   Genes: WP_000589487.1

5. Myo-Inositol 1-Phosphatase (MI1PP), EC 3.1.3.25
   H2O + 1D-myo-inositol 1-phosphate(2-) -> myo-inositol + phosphate  (cytosol)
   Genes: ECEC4421_RS09755

6. Inositol-3, 4-Bisphosphate 4-Phosphatase (MI34PP), EC 3.1.3.66
   H2O + 1D-myo-Inositol 3,4-bisphosphate -> 1D-myo-inositol 3-phosphate(2-) + phosphate  (cytosol)
   Genes: ECEC4421_RS01360

7. Myo-Inositol 3-Phosphatase (MI3PP), EC 3.1.3.25
   H2O + 1D-myo-inositol 3-phosphate(2-) -> myo-inositol + phosphate  (cytosol)
   Genes: ECEC4421_RS09755

8. Myo-Inositol 4-Phosphatase (MI4PP), EC 3.1.3.25
   H2O + 1D-myo-inositol 4-phosphate(2-) -> myo-inositol + phosphate  (cytosol)
   Genes: ECEC4421_RS09755

9. myo-Inositol-hexakisphosphate 6-phosphohydrolase (MINOHPPH)
   H2O + myo-inositol hexakisphosphate(12-) <-> myo-inositol 1,3,4,5,6-pentakisphosphate(10-) + phosphate  (cytosol)
   Genes: WP_001132955.1 or ECEC4421_RS00625

10. Phosphatidylinositol-3,4,5-trisphosphate 3-phosphohydrolase (PITPPH)
   H2O + 1-phosphatidyl-1D-myo-inositol 3,4,5-trisphosphate(7-) <-> phosphatidylinositol 4,5-bisphosphate + phosphate  (cytosol)
   Genes: WP_000491488.1

11. ATP:1-phosphatidyl-1D-myo-inositol-4-phosphate 5-phosphotransferase (PMIPPT)
   ATP + 1-phosphatidyl-1D-myo-inositol 4-phosphate(3-) <-> ADP + H+ + phosphatidylinositol 4,5-bisphosphate  (cytosol)
   Genes: WP_000818618.1 or WP_000193393.1

Genes: ECEC4421_RS01360, WP_000589487.1, WP_000570541.1, ECEC4421_RS19985, ECEC4421_RS09755, WP_001132955.1, ECEC4421_RS00625, WP_000491488.1, WP_000818618.1, WP_000193393.1